Metabolic pathways - Actinobacillus indolicus (part 3 of 6)
KEGG pathway aio01100
Organism: Actinobacillus indolicus (Prokaryotes > Bacteria > other Gammaproteobacteria > Actinobacillus)
Projected from a reference pathway through KEGG orthologs, so not all of it need apply to this organism.

## CMP-KDO biosynthesis, ribulose-5P => CMP-KDO (module M00063, complete in this genome)
3. 3-Deoxy-D-manno-octulosonate 8-phosphate <=> 3-Deoxy-D-manno-octulosonate. 3-Deoxy-D-manno-octulosonate 8-phosphate + H2O <=> 3-Deoxy-D-manno-octulosonate + Orthophosphate (R03350, EC 3.1.3.45). Catalysed by 3-deoxy-D-manno-octulosonate 8-phosphate phosphatase (KDO 8-P phosphatase): EXH44_03115.
4. 3-Deoxy-D-manno-octulosonate <=> CMP-3-deoxy-D-manno-octulosonate. CTP + 3-Deoxy-D-manno-octulosonate <=> Diphosphate + CMP-3-deoxy-D-manno-octulosonate (R03351, EC 2.7.7.38). Catalysed by 3-deoxy-manno-octulosonate cytidylyltransferase (CMP-KDO synthetase): kdsB (EXH44_02605).

## Galactose degradation, Leloir pathway, galactose => alpha-D-glucose-1P (module M00632, complete in this genome)
1. D-Galactose <=> alpha-D-Galactose (R10619, EC 5.1.3.3). Catalysed by aldose 1-epimerase: EXH44_08555.
2. alpha-D-Galactose <=> alpha-D-Galactose 1-phosphate. ATP + alpha-D-Galactose <=> ADP + alpha-D-Galactose 1-phosphate (R01092, EC 2.7.1.6). Catalysed by galactokinase: galK (EXH44_08560).
3. alpha-D-Galactose 1-phosphate + UDP-glucose <=> UDP-alpha-D-galactose + D-Glucose 1-phosphate. UDP-glucose + alpha-D-Galactose 1-phosphate <=> D-Glucose 1-phosphate + UDP-alpha-D-galactose (R00955, EC 2.7.7.12). Catalysed by UDPglucose--hexose-1-phosphate uridylyltransferase: EXH44_08565.
4. UDP-alpha-D-galactose <=> UDP-glucose. UDP-glucose <=> UDP-alpha-D-galactose (R00291, EC 5.1.3.2). Catalysed by UDP-glucose 4-epimerase: galE (EXH44_08440).

## Leucine biosynthesis, 2-oxoisovalerate => 2-oxoisocaproate (module M00432, complete in this genome)
1. 3-Methyl-2-oxobutanoic acid + Acetyl-CoA <=> alpha-Isopropylmalate. alpha-Isopropylmalate + CoA <=> Acetyl-CoA + 3-Methyl-2-oxobutanoic acid + H2O (R01213, EC 2.3.3.13). Catalysed by 2-isopropylmalate synthase: leuA (EXH44_08240).
2. alpha-Isopropylmalate => (2R,3S)-3-Isopropylmalate. alpha-Isopropylmalate <=> 2-Isopropylmaleate + H2O (R03968, EC 4.2.1.33). Catalysed by 3-isopropylmalate/(R)-2-methylmalate dehydratase large subunit: leuC (EXH44_10135); 3-isopropylmalate/(R)-2-methylmalate dehydratase small subunit: leuD (EXH44_10130). Then: (2R,3S)-3-Isopropylmalate <=> 2-Isopropylmaleate + H2O (R04001, EC 4.2.1.33). Catalysed by 3-isopropylmalate/(R)-2-methylmalate dehydratase large subunit: leuC; 3-isopropylmalate/(R)-2-methylmalate dehydratase small subunit: leuD.
3. (2R,3S)-3-Isopropylmalate <=> 4-Methyl-2-oxopentanoate. (2R,3S)-3-Isopropylmalate + NAD+ <=> (2S)-2-Isopropyl-3-oxosuccinate + NADH + H+ (R04426, EC 1.1.1.85). Catalysed by 3-isopropylmalate dehydrogenase: leuB (EXH44_01360). Then: 4-Methyl-2-oxopentanoate + CO2 <=> (2S)-2-Isopropyl-3-oxosuccinate (R01652). Non-enzymatic.

## Fatty acid biosynthesis, initiation (module M00082, complete in this genome)
1. Acetyl-CoA <=> Malonyl-CoA. ATP + Acetyl-CoA + HCO3- <=> ADP + Orthophosphate + Malonyl-CoA (R00742, EC 6.4.1.2). Catalysed by acetyl-CoA carboxylase, biotin carboxylase subunit: accC (EXH44_06440); acetyl-CoA carboxylase carboxyl transferase subunit alpha: accA (EXH44_05750); acetyl-CoA carboxylase carboxyl transferase subunit beta: accD (EXH44_00160); acetyl-CoA carboxylase biotin carboxyl carrier protein: EXH44_00865, EXH44_06435.
2. Malonyl-CoA <=> Malonyl-[acyl-carrier protein]. Malonyl-CoA + Acyl-carrier protein <=> CoA + Malonyl-[acyl-carrier protein] (R01626, EC 2.3.1.39). Catalysed by [acyl-carrier-protein] S-malonyltransferase: fabD (EXH44_06840).
3. From the substrate of step 1: Acetyl-CoA <=> Acetyl-[acyl-carrier protein]. Reaction R01624. No gene is listed for this step.
4. Acetyl-[acyl-carrier protein] + Malonyl-[acyl-carrier protein] <=> Acetoacetyl-[acp]. Reaction R04355 (EXH44_06615, EXH44_06675, fabB, EXH44_06630), as in step 1 of module M00083.
Alternative to steps 3-4: Acetyl-CoA + Malonyl-[acyl-carrier protein] <=> Acetoacetyl-[acp]. Acetyl-CoA + Malonyl-[acyl-carrier protein] <=> Acetoacetyl-[acp] + CoA + CO2 (R10707, EC 2.3.1.180). Catalysed by 3-oxoacyl-[acyl-carrier-protein] synthase III: EXH44_06640, EXH44_06790.

## dTDP-L-Rha biosynthesis, Glc-1P => dTDP-L-Rha (module M00793, complete in this genome)
1. D-Glucose 1-phosphate <=> dTDP-glucose. dTTP + D-Glucose 1-phosphate <=> Diphosphate + dTDP-glucose (R02328, EC 2.7.7.24). Catalysed by glucose-1-phosphate thymidylyltransferase: rfbA (EXH44_03775).
2. dTDP-glucose <=> dTDP-4-oxo-6-deoxy-D-glucose. dTDP-glucose <=> dTDP-4-oxo-6-deoxy-D-glucose + H2O (R06513, EC 4.2.1.46). Catalysed by dTDP-glucose 4,6-dehydratase: rfbB (EXH44_03770).
3. dTDP-4-oxo-6-deoxy-D-glucose <=> dTDP-4-dehydro-beta-L-rhamnose (R06514, EC 5.1.3.13). Catalysed by dTDP-4-dehydrorhamnose 3,5-epimerase: rfbC (EXH44_03785).
4. dTDP-4-dehydro-beta-L-rhamnose <=> dTDP-L-rhamnose. dTDP-L-rhamnose + NADP+ <=> dTDP-4-dehydro-beta-L-rhamnose + NADPH + H+ (R02777, EC 1.1.1.133). Catalysed by dTDP-4-dehydrorhamnose reductase: rfbD (EXH44_03780).

## Glycogen biosynthesis, glucose-1P => glycogen/starch (module M00854, complete in this genome)
1. D-Glucose 1-phosphate <=> UDP-glucose. UTP + D-Glucose 1-phosphate <=> Diphosphate + UDP-glucose (R00289, EC 2.7.7.9). Catalysed by UTP--glucose-1-phosphate uridylyltransferase: galU (EXH44_00255).
2. UDP-glucose <=> Amylose. Reaction R00292. No gene is listed for this step.
3. From the substrate of step 1: D-Glucose 1-phosphate <=> ADP-glucose. ATP + D-Glucose 1-phosphate <=> Diphosphate + ADP-glucose (R00948, EC 2.7.7.27). Catalysed by glucose-1-phosphate adenylyltransferase: glgC (EXH44_10740).
4. ADP-glucose <=> Amylose. ADP-glucose + Amylose <=> ADP + Amylose (R02421, EC 2.4.1.21). Catalysed by starch synthase: glgA (EXH44_10735).
5. Amylose <=> Starch (R02110, EC 2.4.1.18). Catalysed by 1,4-alpha-glucan branching enzyme: glgB (EXH44_10750).

## Lipoic acid biosynthesis, plants and bacteria, octanoyl-ACP => dihydrolipoyl-E2/H (module M00881, complete in this genome)
1. Octanoyl-[acp] <=> [Lipoyl-carrier protein E2]-N6-octanoyl-L-lysine. Octanoyl-[acp] + Lipoyl-carrier protein E2 <=> [Lipoyl-carrier protein E2]-N6-octanoyl-L-lysine + Acyl-carrier protein (R12427, EC 2.3.1.181). Catalysed by lipoyl(octanoyl) transferase: lipB (EXH44_06405).
2. [Lipoyl-carrier protein E2]-N6-octanoyl-L-lysine <=> Enzyme N6-(dihydrolipoyl)lysine. [Lipoyl-carrier protein E2]-N6-octanoyl-L-lysine + [Fe-S] cluster scaffold protein carrying a [4Fe-4S]2+ cluster + 2 S-Adenosyl-L-methionine + 2 Reduced [2Fe-2S] ferredoxin + 8 H+ <=> Enzyme N6-(dihydrolipoyl)lysine + [Fe-S] cluster scaffold protein + 2 Hydrogen sulfide + 4 Fe2+ + 2 L-Methionine + 2 5'-Deoxyadenosine + 2 Oxidized [2Fe-2S] ferredoxin (R12423, EC 2.8.1.8). Catalysed by lipoyl synthase: lipA (EXH44_06410).
3. From the substrate of step 1: Octanoyl-[acp] <=> [Glycine cleavage system H]-N6-octanoyl-L-lysine. Octanoyl-[acp] + Glycine cleavage system H <=> [Glycine cleavage system H]-N6-octanoyl-L-lysine + Acyl-carrier protein (R12428, EC 2.3.1.181). Catalysed by lipoyl(octanoyl) transferase: lipB.
4. [Glycine cleavage system H]-N6-octanoyl-L-lysine <=> Dihydrolipoylprotein. [Glycine cleavage system H]-N6-octanoyl-L-lysine + [Fe-S] cluster scaffold protein carrying a [4Fe-4S]2+ cluster + 2 S-Adenosyl-L-methionine + 2 Reduced [2Fe-2S] ferredoxin + 8 H+ <=> Dihydrolipoylprotein + [Fe-S] cluster scaffold protein + 2 Hydrogen sulfide + 4 Fe2+ + 2 L-Methionine + 2 5'-Deoxyadenosine + 2 Oxidized [2Fe-2S] ferredoxin (R12424, EC 2.8.1.8). Catalysed by lipoyl synthase: lipA.

## dTDP-D-Fuc4NAc biosynthesis, Glc-1P => dTDP-D-Fuc4NAc (module M01025, complete in this genome)
1. D-Glucose 1-phosphate <=> dTDP-glucose. Reaction R02328 (rfbA), as in step 1 of module M00793.
2. dTDP-glucose <=> dTDP-4-oxo-6-deoxy-D-glucose. Reaction R06513 (rfbB), as in step 2 of module M00793.
3. dTDP-4-oxo-6-deoxy-D-glucose <=> dTDP-4-amino-4,6-dideoxy-D-galactose. dTDP-4-amino-4,6-dideoxy-D-galactose + 2-Oxoglutarate <=> dTDP-4-oxo-6-deoxy-D-glucose + L-Glutamate (R04438, EC 2.6.1.59). Catalysed by dTDP-4-amino-4,6-dideoxygalactose transaminase: rffA (EXH44_07100).
4. dTDP-4-amino-4,6-dideoxy-D-galactose <=> dTDP-4-acetamido-4,6-dideoxy-alpha-D-galactose. Acetyl-CoA + dTDP-4-amino-4,6-dideoxy-D-galactose <=> CoA + dTDP-4-acetamido-4,6-dideoxy-alpha-D-galactose (R10142, EC 2.3.1.210). Catalysed by dTDP-4-amino-4,6-dideoxy-D-galactose acyltransferase: rffC (EXH44_07095).

## Serine biosynthesis, glycerate-3P => serine (module M00020, complete in this genome)
1. 3-Phospho-D-glycerate <=> 3-Phosphonooxypyruvate. 3-Phospho-D-glycerate + NAD+ <=> 3-Phosphonooxypyruvate + NADH + H+ (R01513, EC 1.1.1.95). Catalysed by D-3-phosphoglycerate dehydrogenase / 2-oxoglutarate reductase: serA (EXH44_03675).
2. 3-Phosphonooxypyruvate <=> O-Phospho-L-serine. O-Phospho-L-serine + 2-Oxoglutarate <=> 3-Phosphonooxypyruvate + L-Glutamate (R04173, EC 2.6.1.52). Catalysed by phosphoserine aminotransferase: serC (EXH44_00500).
3. O-Phospho-L-serine <=> L-Serine. O-Phospho-L-serine + H2O <=> L-Serine + Orthophosphate (R00582, EC 3.1.3.3). Catalysed by phosphoserine phosphatase: serB (EXH44_03660).

## Proline biosynthesis, glutamate => proline (module M00015, complete in this genome)
1. L-Glutamate <=> L-Glutamyl 5-phosphate. ATP + L-Glutamate <=> ADP + L-Glutamyl 5-phosphate (R00239, EC 2.7.2.11). Catalysed by glutamate 5-kinase: proB (EXH44_01230).
2. L-Glutamyl 5-phosphate <=> L-Glutamate 5-semialdehyde. L-Glutamate 5-semialdehyde + Orthophosphate + NADP+ <=> L-Glutamyl 5-phosphate + NADPH + H+ (R03313, EC 1.2.1.41). Catalysed by glutamate-5-semialdehyde dehydrogenase: proA (EXH44_04500).
3. L-Glutamate 5-semialdehyde <=> (S)-1-Pyrroline-5-carboxylate. L-Glutamate 5-semialdehyde <=> (S)-1-Pyrroline-5-carboxylate + H2O (R03314). Non-enzymatic.
4. (S)-1-Pyrroline-5-carboxylate <=> L-Proline. L-Proline + NADP+ <=> (S)-1-Pyrroline-5-carboxylate + NADPH + H+ (R01251, EC 1.5.1.2). Catalysed by pyrroline-5-carboxylate reductase: EXH44_01540.

## Phosphatidylethanolamine (PE) biosynthesis, PA => PS => PE (module M00093, complete in this genome)
1. Phosphatidate <=> CDP-diacylglycerol. CTP + Phosphatidate <=> Diphosphate + CDP-diacylglycerol (R01799, EC 2.7.7.41). Catalysed by phosphatidate cytidylyltransferase: EXH44_02045, EXH44_05525.
2. CDP-diacylglycerol <=> Phosphatidylserine. CDP-diacylglycerol + L-Serine <=> CMP + Phosphatidylserine (R01800, EC 2.7.8.8). Catalysed by CDP-diacylglycerol---serine O-phosphatidyltransferase: pssA (EXH44_03465).
3. Phosphatidylserine <=> Phosphatidylethanolamine. Phosphatidylserine <=> Phosphatidylethanolamine + CO2 (R02055, EC 4.1.1.65). Catalysed by phosphatidylserine decarboxylase: psd (EXH44_05715).

## Arginine biosynthesis, ornithine => arginine (module M00844, complete in this genome)
1. Carbamoyl phosphate + L-Ornithine <=> L-Citrulline. Carbamoyl phosphate + L-Ornithine <=> Orthophosphate + L-Citrulline (R01398, EC 2.1.3.3). Catalysed by ornithine carbamoyltransferase: argF (EXH44_10625).
2. L-Citrulline + L-Aspartate <=> N-(L-Arginino)succinate. ATP + L-Citrulline + L-Aspartate <=> AMP + Diphosphate + N-(L-Arginino)succinate (R01954, EC 6.3.4.5). Catalysed by argininosuccinate synthase: argG (EXH44_01450).
3. N-(L-Arginino)succinate <=> L-Arginine + Fumarate. N-(L-Arginino)succinate <=> Fumarate + L-Arginine (R01086, EC 4.3.2.1). Catalysed by argininosuccinate lyase: argH (EXH44_03075).

## Cysteine biosynthesis, serine => cysteine (module M00021, complete in this genome)
1. L-Serine <=> O-Acetyl-L-serine. L-Serine + Acetyl-CoA <=> O-Acetyl-L-serine + CoA (R00586, EC 2.3.1.30). Catalysed by serine O-acetyltransferase: cysE (EXH44_07055).
2. O-Acetyl-L-serine + Hydrogen sulfide <=> L-Cysteine. O-Acetyl-L-serine + Hydrogen sulfide <=> L-Cysteine + Acetate (R00897, EC 2.5.1.47). Catalysed by cysteine synthase: cysK (EXH44_04130).

## Phosphate acetyltransferase-acetate kinase pathway, acetyl-CoA => acetate (module M00579, complete in this genome)
1. Acetyl-CoA <=> Acetyl phosphate. Acetyl-CoA + Orthophosphate <=> CoA + Acetyl phosphate (R00230, EC 2.3.1.8). Catalysed by phosphate acetyltransferase: EXH44_00210.
2. Acetyl phosphate <=> Acetate. ATP + Acetate <=> ADP + Acetyl phosphate (R00315, EC 2.7.2.1). Catalysed by acetate kinase: EXH44_00205, EXH44_04370.

## Proline degradation, proline => glutamate (module M00970, complete in this genome)
1. L-Proline <=> (S)-1-Pyrroline-5-carboxylate. L-Proline + Quinone <=> (S)-1-Pyrroline-5-carboxylate + Hydroquinone (R01253, EC 1.5.5.2). Catalysed by RHH-type transcriptional regulator, proline utilization regulon repressor / proline dehydrogenase / delta 1-pyrroline-5-carboxylate dehydrogenase: putA (EXH44_03830).
2. (S)-1-Pyrroline-5-carboxylate <=> L-Glutamate 5-semialdehyde. L-Glutamate 5-semialdehyde <=> (S)-1-Pyrroline-5-carboxylate + H2O (R03314). Non-enzymatic.
3. L-Glutamate 5-semialdehyde <=> L-Glutamate. L-Glutamate 5-semialdehyde + NADP+ + H2O <=> L-Glutamate + NADPH + H+ (R13148, EC 1.2.1.88). Catalysed by RHH-type transcriptional regulator, proline utilization regulon repressor / proline dehydrogenase / delta 1-pyrroline-5-carboxylate dehydrogenase: putA.

## UDP-ManNAcA biosynthesis, UDP-GlcNAc => UDP-ManNAcA (module M01014, complete in this genome)
1. UDP-N-acetyl-alpha-D-glucosamine <=> UDP-N-acetyl-D-mannosamine (R00420, EC 5.1.3.14). Catalysed by UDP-N-acetylglucosamine 2-epimerase (non-hydrolysing): EXH44_09935.
2. UDP-N-acetyl-D-mannosamine <=> UDP-N-acetyl-D-mannosaminouronate. UDP-N-acetyl-D-mannosamine + 2 NAD+ + H2O <=> UDP-N-acetyl-D-mannosaminouronate + 2 NADH + 2 H+ (R03317, EC 1.1.1.336). Catalysed by UDP-N-acetyl-D-mannosaminuronic acid dehydrogenase: wecC (EXH44_09940).

## beta-Oxidation (module M00087, partly present)
1. Palmitoyl-CoA <=> trans-Hexadec-2-enoyl-CoA. Reaction R01279. No gene is listed for this step.
2. trans-Hexadec-2-enoyl-CoA <=> (S)-3-Hydroxyhexadecanoyl-CoA. (S)-3-Hydroxyhexadecanoyl-CoA <=> trans-Hexadec-2-enoyl-CoA + H2O (R04738, EC 4.2.1.17). Catalysed by 3-hydroxyacyl-CoA dehydrogenase / enoyl-CoA hydratase / 3-hydroxybutyryl-CoA epimerase: EXH44_09595.
3. (S)-3-Hydroxyhexadecanoyl-CoA <=> 3-Oxopalmitoyl-CoA. (S)-3-Hydroxyhexadecanoyl-CoA + NAD+ <=> 3-Oxopalmitoyl-CoA + NADH + H+ (R04737, EC 1.1.1.35). Catalysed by 3-hydroxyacyl-CoA dehydrogenase / enoyl-CoA hydratase / 3-hydroxybutyryl-CoA epimerase: EXH44_09595.
4. 3-Oxopalmitoyl-CoA <=> Tetradecanoyl-CoA + Acetyl-CoA. Tetradecanoyl-CoA + Acetyl-CoA <=> CoA + 3-Oxopalmitoyl-CoA (R03991, EC 2.3.1.16). Catalysed by acetyl-CoA acyltransferase: EXH44_09590.
5. Tetradecanoyl-CoA <=> trans-Tetradec-2-enoyl-CoA. Reaction R03990. No gene is listed for this step.
6. trans-Tetradec-2-enoyl-CoA <=> (S)-3-Hydroxytetradecanoyl-CoA. (S)-3-Hydroxytetradecanoyl-CoA <=> trans-Tetradec-2-enoyl-CoA + H2O (R04740, EC 4.2.1.17). Catalysed by 3-hydroxyacyl-CoA dehydrogenase / enoyl-CoA hydratase / 3-hydroxybutyryl-CoA epimerase: EXH44_09595.
7. (S)-3-Hydroxytetradecanoyl-CoA <=> 3-Oxotetradecanoyl-CoA. (S)-3-Hydroxytetradecanoyl-CoA + NAD+ <=> 3-Oxotetradecanoyl-CoA + NADH (R04739, EC 1.1.1.35). Catalysed by 3-hydroxyacyl-CoA dehydrogenase / enoyl-CoA hydratase / 3-hydroxybutyryl-CoA epimerase: EXH44_09595.
8. 3-Oxotetradecanoyl-CoA <=> Lauroyl-CoA + Acetyl-CoA. Lauroyl-CoA + Acetyl-CoA <=> CoA + 3-Oxotetradecanoyl-CoA (R03858, EC 2.3.1.16). Catalysed by acetyl-CoA acyltransferase: EXH44_09590.
9. Lauroyl-CoA <=> 2-trans-Dodecenoyl-CoA. Reaction R03857. No gene is listed for this step.
10. 2-trans-Dodecenoyl-CoA <=> (S)-3-Hydroxydodecanoyl-CoA. (S)-3-Hydroxydodecanoyl-CoA <=> 2-trans-Dodecenoyl-CoA + H2O (R04170, EC 4.2.1.17). Catalysed by 3-hydroxyacyl-CoA dehydrogenase / enoyl-CoA hydratase / 3-hydroxybutyryl-CoA epimerase: EXH44_09595.
11. (S)-3-Hydroxydodecanoyl-CoA <=> 3-Oxododecanoyl-CoA. (S)-3-Hydroxydodecanoyl-CoA + NAD+ <=> 3-Oxododecanoyl-CoA + NADH + H+ (R04741, EC 1.1.1.35). Catalysed by 3-hydroxyacyl-CoA dehydrogenase / enoyl-CoA hydratase / 3-hydroxybutyryl-CoA epimerase: EXH44_09595.
12. 3-Oxododecanoyl-CoA <=> Decanoyl-CoA + Acetyl-CoA. Decanoyl-CoA + Acetyl-CoA <=> CoA + 3-Oxododecanoyl-CoA (R04742, EC 2.3.1.16). Catalysed by acetyl-CoA acyltransferase: EXH44_09590.
13. Decanoyl-CoA <=> trans-Dec-2-enoyl-CoA. Reaction R04754. No gene is listed for this step.
14. trans-Dec-2-enoyl-CoA <=> (S)-Hydroxydecanoyl-CoA. (S)-Hydroxydecanoyl-CoA <=> trans-Dec-2-enoyl-CoA + H2O (R04744, EC 4.2.1.17). Catalysed by 3-hydroxyacyl-CoA dehydrogenase / enoyl-CoA hydratase / 3-hydroxybutyryl-CoA epimerase: EXH44_09595.
15. (S)-Hydroxydecanoyl-CoA <=> 3-Oxodecanoyl-CoA. Reaction R04743. No gene is listed for this step.
16. 3-Oxodecanoyl-CoA <=> Octanoyl-CoA + Acetyl-CoA. Octanoyl-CoA + Acetyl-CoA <=> CoA + 3-Oxodecanoyl-CoA (R03778, EC 2.3.1.16). Catalysed by acetyl-CoA acyltransferase: EXH44_09590.
17. Octanoyl-CoA <=> trans-Oct-2-enoyl-CoA. Reaction R03777. No gene is listed for this step.
18. trans-Oct-2-enoyl-CoA <=> (S)-3-Hydroxyoctanoyl-CoA. (S)-3-Hydroxyoctanoyl-CoA <=> trans-Oct-2-enoyl-CoA + H2O (R04746, EC 4.2.1.17). Catalysed by 3-hydroxyacyl-CoA dehydrogenase / enoyl-CoA hydratase / 3-hydroxybutyryl-CoA epimerase: EXH44_09595.
19. (S)-3-Hydroxyoctanoyl-CoA <=> 3-Oxooctanoyl-CoA. (S)-3-Hydroxyoctanoyl-CoA + NAD+ <=> 3-Oxooctanoyl-CoA + NADH + H+ (R04745, EC 1.1.1.35). Catalysed by 3-hydroxyacyl-CoA dehydrogenase / enoyl-CoA hydratase / 3-hydroxybutyryl-CoA epimerase: EXH44_09595.
20. 3-Oxooctanoyl-CoA <=> Hexanoyl-CoA + Acetyl-CoA. Hexanoyl-CoA + Acetyl-CoA <=> CoA + 3-Oxooctanoyl-CoA (R04747, EC 2.3.1.16). Catalysed by acetyl-CoA acyltransferase: EXH44_09590.
21. Hexanoyl-CoA <=> trans-Hex-2-enoyl-CoA. Reaction R04751. No gene is listed for this step.
22. trans-Hex-2-enoyl-CoA <=> (S)-Hydroxyhexanoyl-CoA. (S)-Hydroxyhexanoyl-CoA <=> trans-Hex-2-enoyl-CoA + H2O (R04749, EC 4.2.1.17). Catalysed by 3-hydroxyacyl-CoA dehydrogenase / enoyl-CoA hydratase / 3-hydroxybutyryl-CoA epimerase: EXH44_09595.
23. (S)-Hydroxyhexanoyl-CoA <=> 3-Oxohexanoyl-CoA. (S)-Hydroxyhexanoyl-CoA + NAD+ <=> 3-Oxohexanoyl-CoA + NADH + H+ (R04748, EC 1.1.1.35). Catalysed by 3-hydroxyacyl-CoA dehydrogenase / enoyl-CoA hydratase / 3-hydroxybutyryl-CoA epimerase: EXH44_09595.
24. 3-Oxohexanoyl-CoA <=> Butanoyl-CoA + Acetyl-CoA. Acetyl-CoA + Butanoyl-CoA <=> CoA + 3-Oxohexanoyl-CoA (R01177, EC 2.3.1.16). Catalysed by acetyl-CoA acyltransferase: EXH44_09590.
25. Butanoyl-CoA <=> Crotonoyl-CoA. Reaction R01175. No gene is listed for this step.
26. Crotonoyl-CoA <=> (S)-3-Hydroxybutanoyl-CoA. (S)-3-Hydroxybutanoyl-CoA <=> Crotonoyl-CoA + H2O (R03026, EC 4.2.1.17). Catalysed by 3-hydroxyacyl-CoA dehydrogenase / enoyl-CoA hydratase / 3-hydroxybutyryl-CoA epimerase: EXH44_09595.
27. (S)-3-Hydroxybutanoyl-CoA <=> Acetoacetyl-CoA. (S)-3-Hydroxybutanoyl-CoA + NAD+ <=> Acetoacetyl-CoA + NADH + H+ (R01975, EC 1.1.1.35). Catalysed by 3-hydroxyacyl-CoA dehydrogenase / enoyl-CoA hydratase / 3-hydroxybutyryl-CoA epimerase: EXH44_09595.
28. Acetoacetyl-CoA <=> Acetyl-CoA. 2 Acetyl-CoA <=> CoA + Acetoacetyl-CoA (R00238, EC 2.3.1.16). Catalysed by acetyl-CoA acyltransferase: EXH44_09590.

## Glycolysis (Embden-Meyerhof pathway), glucose => pyruvate (module M00001, partly present)
1. alpha-D-Glucose <=> alpha-D-Glucose 6-phosphate. Reaction R01786 or R02189 or R09085. No gene is listed for this step.
2. alpha-D-Glucose 6-phosphate <=> D-Fructose 6-phosphate. Reaction R13199 (EXH44_07820), as in step 9 of module M00004.
3. D-Fructose 6-phosphate <=> D-Fructose 1,6-bisphosphate. ATP + D-Fructose 6-phosphate <=> ADP + D-Fructose 1,6-bisphosphate (R00756, EC 2.7.1.11). Catalysed by 6-phosphofructokinase 1: pfkA (EXH44_08140).
4. D-Fructose 1,6-bisphosphate <=> Glycerone phosphate + D-Glyceraldehyde 3-phosphate. Reaction R01068 (fbaA), as in step 7 of module M00003.
5. Glycerone phosphate <=> D-Glyceraldehyde 3-phosphate. Reaction R01015 (tpiA), as in step 6 of module M00003.
6. D-Glyceraldehyde 3-phosphate <=> 3-Phospho-D-glyceroyl phosphate. Reaction R01061 (gapA), as in step 5 of module M00003.
7. 3-Phospho-D-glyceroyl phosphate <=> 3-Phospho-D-glycerate. Reaction R01512 (EXH44_02520), as in step 4 of module M00003.
8. 3-Phospho-D-glycerate <=> 2-Phospho-D-glycerate. Reaction R01518 (EXH44_01445), as in step 3 of module M00003.
9. 2-Phospho-D-glycerate <=> Phosphoenolpyruvate. Reaction R00658 (eno), as in step 2 of module M00003.
10. Phosphoenolpyruvate <=> Pyruvate. ATP + Pyruvate <=> ADP + Phosphoenolpyruvate (R00200, EC 2.7.1.40). Catalysed by pyruvate kinase: pyk (EXH44_01800).

## Riboflavin biosynthesis, plants and bacteria, GTP => riboflavin/FMN/FAD (module M00125, partly present)
1. GTP <=> 2,5-Diamino-6-(5-phospho-D-ribosylamino)pyrimidin-4(3H)-one. GTP + 4 H2O <=> Formate + 2,5-Diamino-6-(5-phospho-D-ribosylamino)pyrimidin-4(3H)-one + 2 Orthophosphate (R00425, EC 3.5.4.25). Catalysed by 3,4-dihydroxy 2-butanone 4-phosphate synthase / GTP cyclohydrolase II: EXH44_08225.
2. 2,5-Diamino-6-(5-phospho-D-ribosylamino)pyrimidin-4(3H)-one <=> 5-Amino-6-(5'-phosphoribosylamino)uracil. 2,5-Diamino-6-(5-phospho-D-ribosylamino)pyrimidin-4(3H)-one + H2O <=> 5-Amino-6-(5'-phosphoribosylamino)uracil + Ammonia (R03459, EC 3.5.4.26). Catalysed by diaminohydroxyphosphoribosylaminopyrimidine deaminase / 5-amino-6-(5-phosphoribosylamino)uracil reductase: ribD (EXH44_08215).
3. 5-Amino-6-(5'-phosphoribosylamino)uracil <=> 5-Amino-6-(5'-phospho-D-ribitylamino)uracil. 5-Amino-6-(5'-phospho-D-ribitylamino)uracil + NADP+ <=> 5-Amino-6-(5'-phosphoribosylamino)uracil + NADPH + H+ (R03458, EC 1.1.1.193). Catalysed by diaminohydroxyphosphoribosylaminopyrimidine deaminase / 5-amino-6-(5-phosphoribosylamino)uracil reductase: ribD.
4. 5-Amino-6-(5'-phospho-D-ribitylamino)uracil <=> 5-Amino-6-(1-D-ribitylamino)uracil. Reaction R07280. No gene is listed for this step.
5. New starting compound: D-Ribulose 5-phosphate <=> L-3,4-Dihydroxybutan-2-one 4-phosphate. D-Ribulose 5-phosphate <=> L-3,4-Dihydroxybutan-2-one 4-phosphate + Formate (R07281, EC 4.1.99.12). Catalysed by 3,4-dihydroxy 2-butanone 4-phosphate synthase / GTP cyclohydrolase II: EXH44_08225.
6. 5-Amino-6-(1-D-ribitylamino)uracil + L-3,4-Dihydroxybutan-2-one 4-phosphate <=> 6,7-Dimethyl-8-(D-ribityl)lumazine. 5-Amino-6-(1-D-ribitylamino)uracil + L-3,4-Dihydroxybutan-2-one 4-phosphate <=> 6,7-Dimethyl-8-(D-ribityl)lumazine + 2 H2O + Orthophosphate (R04457, EC 2.5.1.78). Catalysed by 6,7-dimethyl-8-ribityllumazine synthase: EXH44_08230.
7. 6,7-Dimethyl-8-(D-ribityl)lumazine <=> Riboflavin. 2 6,7-Dimethyl-8-(D-ribityl)lumazine <=> Riboflavin + 5-Amino-6-(1-D-ribitylamino)uracil (R00066, EC 2.5.1.9). Catalysed by riboflavin synthase: ribE (EXH44_08220).
8. Riboflavin <=> FMN. ATP + Riboflavin <=> ADP + FMN (R00549, EC 2.7.1.26). Catalysed by riboflavin kinase / FMN adenylyltransferase: ribF (EXH44_03475).
9. FMN <=> FAD. ATP + FMN <=> Diphosphate + FAD (R00161, EC 2.7.7.2). Catalysed by riboflavin kinase / FMN adenylyltransferase: ribF.

## C5 isoprenoid biosynthesis, non-mevalonate pathway (module M00096, partly present)
1. D-Glyceraldehyde 3-phosphate + Pyruvate <=> 1-Deoxy-D-xylulose 5-phosphate. Pyruvate + D-Glyceraldehyde 3-phosphate <=> 1-Deoxy-D-xylulose 5-phosphate + CO2 (R05636, EC 2.2.1.7). Catalysed by 1-deoxy-D-xylulose-5-phosphate synthase: EXH44_09335.
2. 1-Deoxy-D-xylulose 5-phosphate <=> 2-C-Methyl-D-erythritol 4-phosphate. 2-C-Methyl-D-erythritol 4-phosphate + NADP+ <=> 1-Deoxy-D-xylulose 5-phosphate + NADPH + H+ (R05688, EC 1.1.1.267). Catalysed by 1-deoxy-D-xylulose-5-phosphate reductoisomerase: ispC (EXH44_09690).
3. 2-C-Methyl-D-erythritol 4-phosphate <=> 4-(Cytidine 5'-diphospho)-2-C-methyl-D-erythritol. 2-C-Methyl-D-erythritol 4-phosphate + CTP <=> 4-(Cytidine 5'-diphospho)-2-C-methyl-D-erythritol + Diphosphate (R05633, EC 2.7.7.60). Catalysed by 2-C-methyl-D-erythritol 4-phosphate cytidylyltransferase: ispD (EXH44_01115).
4. 4-(Cytidine 5'-diphospho)-2-C-methyl-D-erythritol <=> 2-Phospho-4-(cytidine 5'-diphospho)-2-C-methyl-D-erythritol. 4-(Cytidine 5'-diphospho)-2-C-methyl-D-erythritol + ATP <=> 2-Phospho-4-(cytidine 5'-diphospho)-2-C-methyl-D-erythritol + ADP (R05634, EC 2.7.1.148). Catalysed by 4-diphosphocytidyl-2-C-methyl-D-erythritol kinase: ispE (EXH44_01195).
5. 2-Phospho-4-(cytidine 5'-diphospho)-2-C-methyl-D-erythritol <=> 2-C-Methyl-D-erythritol 2,4-cyclodiphosphate. 2-Phospho-4-(cytidine 5'-diphospho)-2-C-methyl-D-erythritol <=> 2-C-Methyl-D-erythritol 2,4-cyclodiphosphate + CMP (R05637, EC 4.6.1.12). Catalysed by 2-C-methyl-D-erythritol 2,4-cyclodiphosphate synthase: ispF (EXH44_01120).
6. 2-C-Methyl-D-erythritol 2,4-cyclodiphosphate <=> 1-Hydroxy-2-methyl-2-butenyl 4-diphosphate. 2-C-Methyl-D-erythritol 2,4-cyclodiphosphate + 2 Reduced ferredoxin <=> 1-Hydroxy-2-methyl-2-butenyl 4-diphosphate + H2O + 2 Oxidized ferredoxin (R08689, EC 1.17.7.1). Catalysed by (E)-4-hydroxy-3-methylbut-2-enyl-diphosphate synthase: ispG (EXH44_02580). Alternatively: 1-Hydroxy-2-methyl-2-butenyl 4-diphosphate + H2O + Oxidized flavodoxin <=> 2-C-Methyl-D-erythritol 2,4-cyclodiphosphate + Reduced flavodoxin (R10859, EC 1.17.7.3). Catalysed by (E)-4-hydroxy-3-methylbut-2-enyl-diphosphate synthase: ispG.
7. 1-Hydroxy-2-methyl-2-butenyl 4-diphosphate <=> Isopentenyl diphosphate. 1-Hydroxy-2-methyl-2-butenyl 4-diphosphate + 2 Reduced ferredoxin + 2 H+ <=> Isopentenyl diphosphate + 2 Oxidized ferredoxin + H2O (R05884, EC 1.17.7.4). Catalysed by 4-hydroxy-3-methylbut-2-en-1-yl diphosphate reductase: ispH (EXH44_05800).
8. Isopentenyl diphosphate <=> Dimethylallyl diphosphate. Reaction R01123. No gene is listed for this step.

## Pimeloyl-ACP biosynthesis, BioC-BioH pathway, malonyl-ACP => pimeloyl-ACP (module M00572, partly present)
1. Malonyl-[acyl-carrier protein] <=> Malonyl-[acp] methyl ester. Reaction R09543. No gene is listed for this step.
2. Malonyl-[acp] methyl ester <=> 3-Ketoglutaryl-[acp] methyl ester. Malonyl-[acp] methyl ester + Malonyl-[acyl-carrier protein] <=> 3-Ketoglutaryl-[acp] methyl ester + CO2 + Acyl-carrier protein (R10115, EC 2.3.1.179, 2.3.1.41). Catalysed by 3-oxoacyl-[acyl-carrier-protein] synthase I: EXH44_06615, EXH44_06675, fabB; 3-oxoacyl-[acyl-carrier-protein] synthase II: EXH44_06630.
3. 3-Ketoglutaryl-[acp] methyl ester <=> 3-Hydroxyglutaryl-[acp] methyl ester. 3-Ketoglutaryl-[acp] methyl ester + NADPH + H+ <=> 3-Hydroxyglutaryl-[acp] methyl ester + NADP+ (R10116, EC 1.1.1.100). Catalysed by 3-oxoacyl-[acyl-carrier protein] reductase: fabG.
4. 3-Hydroxyglutaryl-[acp] methyl ester <=> Enoylglutaryl-[acp] methyl ester. 3-Hydroxyglutaryl-[acp] methyl ester <=> Enoylglutaryl-[acp] methyl ester + H2O (R10117, EC 4.2.1.59). Catalysed by 3-hydroxyacyl-[acyl-carrier-protein] dehydratase: fabZ.
5. Enoylglutaryl-[acp] methyl ester <=> Glutaryl-[acp] methyl ester. Enoylglutaryl-[acp] methyl ester + NADPH + H+ <=> Glutaryl-[acp] methyl ester + NADP+ (R10118, EC 1.3.1.10). Catalysed by enoyl-[acyl-carrier protein] reductase I: EXH44_00635.
6. Glutaryl-[acp] methyl ester <=> 3-Ketopimeloyl-[acp] methyl ester. Glutaryl-[acp] methyl ester + Malonyl-[acyl-carrier protein] <=> 3-Ketopimeloyl-[acp] methyl ester + CO2 + Acyl-carrier protein (R10119, EC 2.3.1.179, 2.3.1.41). Catalysed by 3-oxoacyl-[acyl-carrier-protein] synthase I: EXH44_06615, EXH44_06675, fabB; 3-oxoacyl-[acyl-carrier-protein] synthase II: EXH44_06630.
7. 3-Ketopimeloyl-[acp] methyl ester <=> 3-Hydroxypimeloyl-[acp] methyl ester. 3-Ketopimeloyl-[acp] methyl ester + NADPH + H+ <=> 3-Hydroxypimeloyl-[acp] methyl ester + NADP+ (R10120, EC 1.1.1.100). Catalysed by 3-oxoacyl-[acyl-carrier protein] reductase: fabG.
8. 3-Hydroxypimeloyl-[acp] methyl ester <=> Enoylpimeloyl-[acp] methyl ester. 3-Hydroxypimeloyl-[acp] methyl ester <=> Enoylpimeloyl-[acp] methyl ester + H2O (R10121, EC 4.2.1.59). Catalysed by 3-hydroxyacyl-[acyl-carrier-protein] dehydratase: fabZ.
9. Enoylpimeloyl-[acp] methyl ester <=> Pimeloyl-[acyl-carrier protein] methyl ester. Enoylpimeloyl-[acp] methyl ester + NADPH + H+ <=> Pimeloyl-[acyl-carrier protein] methyl ester + NADP+ (R10122, EC 1.3.1.10). Catalysed by enoyl-[acyl-carrier protein] reductase I: EXH44_00635.
10. Pimeloyl-[acyl-carrier protein] methyl ester <=> Pimeloyl-[acyl-carrier protein]. Reaction R09725. No gene is listed for this step.

## Formaldehyde assimilation, serine pathway (module M00346, partly present)
1. Glycine <=> L-Serine. 5,10-Methylenetetrahydrofolate + Glycine + H2O <=> Tetrahydrofolate + L-Serine (R00945, EC 2.1.2.1). Catalysed by glycine hydroxymethyltransferase: EXH44_10620.
2. L-Serine <=> Hydroxypyruvate. Reaction R00588. No gene is listed for this step.
3. Hydroxypyruvate <=> D-Glycerate. D-Glycerate + NAD+ <=> Hydroxypyruvate + NADH + H+ (R01388, EC 1.1.1.29). Catalysed by glycerate dehydrogenase: EXH44_08065.
4. D-Glycerate <=> 2-Phospho-D-glycerate. D-Glycerate + ATP <=> 2-Phospho-D-glycerate + ADP (R08572, EC 2.7.1.165). Catalysed by glycerate 2-kinase: EXH44_09220.
5. 2-Phospho-D-glycerate <=> Phosphoenolpyruvate. Reaction R00658 (eno), as in step 2 of module M00003.
6. Phosphoenolpyruvate <=> Oxaloacetate. Orthophosphate + Oxaloacetate <=> H2O + Phosphoenolpyruvate + CO2 (R00345, EC 4.1.1.31). Catalysed by phosphoenolpyruvate carboxylase: EXH44_01975.
7. Oxaloacetate <=> (S)-Malate. Reaction R00342 (mdh), as in step 10 of module M00009.
8. (S)-Malate <=> L-Malyl-CoA. Reaction R01256. No gene is listed for this step.
9. L-Malyl-CoA <=> Glyoxylate. Reaction R00473. No gene is listed for this step.
10. Glyoxylate <=> Glycine. Reaction R00588. No gene is listed for this step.

## PreQ1 biosynthesis, GTP => 7-Aminomethyl-7-deazaguanine (module M00988, partly present)
1. GTP <=> Formamidopyrimidine nucleoside triphosphate. Reaction R00428 (folE), as in step 1 of module M00126.
2. Formamidopyrimidine nucleoside triphosphate <=> 2,5-Diaminopyrimidine nucleoside triphosphate. Reaction R05046 (folE), as in step 2 of module M00126.
3. 2,5-Diaminopyrimidine nucleoside triphosphate <=> 2,5-Diamino-6-(5'-triphosphoryl-3',4'-trihydroxy-2'-oxopentyl)-amino-4-oxopyrimidine. Reaction R05048 (folE), as in step 3 of module M00126.
4. 2,5-Diamino-6-(5'-triphosphoryl-3',4'-trihydroxy-2'-oxopentyl)-amino-4-oxopyrimidine <=> 7,8-Dihydroneopterin 3'-triphosphate. Reaction R04639 (folE), as in step 4 of module M00126.
5. 7,8-Dihydroneopterin 3'-triphosphate <=> 6-Carboxy-5,6,7,8-tetrahydropterin. Reaction R09959. No gene is listed for this step.
6. 6-Carboxy-5,6,7,8-tetrahydropterin <=> 7-Carboxy-7-carbaguanine. Reaction R10002. No gene is listed for this step.
7. 7-Carboxy-7-carbaguanine <=> 7-Cyano-7-carbaguanine. 2 ATP + Ammonia + 7-Carboxy-7-carbaguanine <=> 2 AMP + 2 Diphosphate + 7-Cyano-7-carbaguanine (R09978, EC 6.3.4.20). Catalysed by 7-cyano-7-deazaguanine synthase: queC (EXH44_02485).
8. 7-Cyano-7-carbaguanine <=> 7-Aminomethyl-7-carbaguanine. 7-Aminomethyl-7-carbaguanine + 2 NADP+ <=> 7-Cyano-7-carbaguanine + 2 NADPH + 2 H+ (R07605, EC 1.7.1.13). Catalysed by 7-cyano-7-deazaguanine reductase: queF (EXH44_01295).
